gimme_rna_output (diCenzo-GC/Tn-Core): Reactions with no subsystem (part 1 of 2)
Organism: an organism or community that the file does not name
140 reactions and 286 genes.

1. 2-Methylpropanoyl-CoA:oxygen 2,3-oxidoreductase (rxn01923_c0), EC 1.3.99.2
   O2 + 2 Isobutyryl-CoA -> 2 H2O + 2 Methacrylyl-CoA  (cytosol)
   Genes: sma1400 or smc01639 or sma2091
   Note: PROTEIN_ASSOCIATION:(sma1400 or smc01639 or sma2091);PROTEIN_CLASS:1.3.99.2 Closed in the default model.

2. NCAIR synthetase and NCAIR mutase (rxn05229_c0)
   ATP + AIR + H2CO3 -> H+ + ADP + Phosphate + 5'-Phosphoribosyl-4-carboxy-5-aminoimidazole  (cytosol)
   Genes: smc04001 and smc04002
   Note: PROTEIN_ASSOCIATION:(purE and purK)

3. Lysophospholipase L1 (2-acylglycerophosphoethanolamine, n-C18:1) (periplasm) (rxn08809_c0), EC 3.1.1.5
   H2O + L-2-Lysophosphatidylethanolamine -> H+ + octadecenoate + Glycerophosphoethanolamine  (cytosol)
   Genes: smc04041 or smc02818
   Note: PROTEIN_ASSOCIATION:(pldB or smc02818);PROTEIN_CLASS:3.1.1.5 Closed in the default model.

4. acyl-[acyl-carrier-protein] synthetase  (n-C18:1) (rxn08018), EC 6.2.1.20
   H+ + ATP + octadecenoate + ACP <-> PPi + AMP + Octadecenoyl-ACP  (cytosol)
   Genes: unknown gene
   Note: PROTEIN_ASSOCIATION:Unknown

5. 1-octadec-7-enoyl-sn-glycerol 3-phosphate O-acyltransferase (n-C18:1) (rxn08089_c0), EC 2.3.1.51
   1-octadec-11-enoyl-sn-glycerol 3-phosphate + Octadecenoyl-ACP -> ACP + 1,2-dioctadec-11-enoyl-sn-glycerol 3-phosphate  (cytosol)
   Genes: smc02158 or smc01116
   Note: PROTEIN_ASSOCIATION:(smc02158 or olsA);PROTEIN_CLASS:2.3.1.51

6. 1-octadecanoyl-sn-glycerol 3-phosphate O-acyltransferase (n-C18:0) (rxn08088_c0), EC 2.3.1.51
   Octadecanoyl-ACP + 1-octadecanoyl-sn-glycerol 3-phosphate <-> ACP + 1,2-dioctadecanoyl-sn-glycerol 3-phosphate  (cytosol)
   Genes: smc02158 or smc01116
   Note: PROTEIN_ASSOCIATION:(smc02158 or olsA);PROTEIN_CLASS:2.3.1.51

7. 1-tetradecanoyl-sn-glycerol 3-phosphate O-acyltransferase (n-C14:0) (rxn08084_c0), EC 2.3.1.51
   1-tetradecanoyl-sn-glycerol 3-phosphate + Myristoyl-ACP <-> ACP + 1,2-ditetradecanoyl-sn-glycerol 3-phosphate  (cytosol)
   Genes: smc02158 or smc01116
   Note: PROTEIN_ASSOCIATION:(smc02158 or olsA);PROTEIN_CLASS:2.3.1.51

8. C180SN (rxn10954_c0)
   7 CO2 + 8 H2O + 16 NADP + 7 ACP + Octadecanoyl-ACP -> 23 H+ + 16 NADPH + 7 Malonyl-acyl-carrierprotein- + Acetoacetyl-ACP  (cytosol)
   Genes: unknown gene
   Note: PROTEIN_ASSOCIATION:Unknown

9. 3-Oxooctodecanoyl-ACP:malonyl-[acyl-carrier-protein] C-acyltransferase (decarboxylating) (rxn05460_c0), EC 2.3.1.0
   H+ + hexadecanoyl-acp + Malonyl-acyl-carrierprotein- -> CO2 + ACP + 3-Oxooctodecanoyl-ACP  (cytosol)
   Genes: (smc01785 and (smc00574 or smc04273 or smc04275)) or smc00327
   Note: PROTEIN_ASSOCIATION:((fabH and (fabF or smc04273 or smc04275)) or fabB);PROTEIN_CLASS:2.3.1.0

10. acyl-[acyl-carrier-protein] synthetase  (n-C14:1) (rxn08015), EC 6.2.1.20
   H+ + ATP + ACP + tetradecenoate -> PPi + AMP + Tetradecenoyl-ACP  (cytosol)
   Genes: unknown gene
   Note: PROTEIN_ASSOCIATION:Unknown;PROTEIN_CLASS:1.4.1.4

11. glycerol-3-phosphate acyltransferase (C14:1) (rxn08548_c0), EC 2.3.1.15
   Glycerol-3-phosphate + Tetradecenoyl-ACP -> ACP + 1-tetradec-7-enoyl-sn-glycerol 3-phosphate  (cytosol)
   Genes: smc01362 and smc01784
   Note: PROTEIN_ASSOCIATION:(smc01362 and plsX);PROTEIN_CLASS:2.3.1.15

12. Lyso-ornithine lipid biosynthesis (rxnOL1)
   Ornithine + 3-Hydroxyoctodecanoyl-ACP <-> ACP + Lyso-ornithine lipid  (cytosol)
   Genes: smc01127
   Note: PROTEIN_ASSOCIATION:smc01127

13. Ornithine lipid biosynthesis (rxnOL2)
   trans-Octodec-2-enoyl-ACP + Lyso-ornithine lipid <-> ACP + Ornithine lipid  (cytosol)
   Genes: smc01116
   Note: PROTEIN_ASSOCIATION:olsA;PROTEIN_CLASS:2.3.1.51

14. Bulk soil biomass reaction (biomass_bulk_c0)
   0.0001 CoA + 0.0001 NADH + 0.0001 NAD + 0.0001 NADP + 0.0001 NADPH + 0.0001 Pyridoxal phosphate + 0.0001 Mg + 0.0001 fe3 + 0.0001 Fe2+ + 0.0001 K+ + 0.0001 Zn2+ + 0.0215424 Peptidoglycan polymer (n subunits) + 0.0001 Ubiquinone-8 + 0.0001 GSH + 5.2742e-05 Spermidine + 0.0001 Mn2+ + 0.0001 Tetrahydrofolate + 0.0001 FAD + 0.0001 FADH2 + 0.0001 TPP + 0.0156535 Phosphatidylglycerol dioctadec-11-enoyl + 0.0001 5-10-Methylenetetrahydrofolate + 0.000263561 Putrescine + 0.0001 PAN + 0.0299394 Glycogen + 0.0001 Calomide + 0.0001 Co2+ + 0.0001 Folate + 0.00401373 1,2-Diacyl-sn-glycerol dioctadec-11-enoyl + 0.0001 Riboflavin + 0.052821 phosphatidylethanolamine dioctadec-11-enoyl + 0.0001 Na+ + 0.0001 BIOT + 0.0001 Holo-[carboxylase] + 0.0001 Oxidized glutathione + 0.0001 Ca2+ + 0.00872007 core oligosaccharide lipid A + 0.00330739 cardiolipin tetraoctadec-11-enoyl + 0.118167 Lecithin + 0.00409928 Ornithine lipid + 0.0580792 Poly-beta-hydroxybutyrate + 0.0302411 n subunits low molecular weight succinoglycan + 0.00756029 n subunits high molecular weight succinoglycan + 0.00109966 DNA + 0.00278716 RNA + 0.000551676 Protein -> 0.0215424 Peptidoglycan polymer (n-1 subunits) + 0.0299394 glycogen(n-1) + Biomass + 0.0580792 ((R)-3-Hydroxybutanoyl)(n-2) + 0.0302411 n-1 subunits low molecular weight succinoglycan + 0.00756029 n-1 subunits high molecular weight succinoglycan  (cytosol)
   Note: PROTEIN_ASSOCIATION:;PROTEIN_CLASS:

15. poly-beta-hydroxybutyrate synthesis (rxn11920), EC 2.3.1.-
   2 (R)-3-Hydroxybutanoyl-CoA + ((R)-3-Hydroxybutanoyl)(n-2) <-> 2 CoA + Poly-beta-hydroxybutyrate  (cytosol)
   Genes: smc00296
   Note: PROTEIN_ASSOCIATION:phbC;PROTEIN_CLASS:2.3.1.-

16. Rhizosphere soil biomass reaction (biomass_rhizo_c0)
   0.0177509 Peptidoglycan polymer (n subunits) + 5.2742e-05 Spermidine + 0.0128985 Phosphatidylglycerol dioctadec-11-enoyl + 0.000263561 Putrescine + 0.02467 Glycogen + 0.00330731 1,2-Diacyl-sn-glycerol dioctadec-11-enoyl + 0.0435245 phosphatidylethanolamine dioctadec-11-enoyl + 0.00718533 core oligosaccharide lipid A + 0.00272529 cardiolipin tetraoctadec-11-enoyl + 0.0973693 Lecithin + 0.0033778 Ornithine lipid + 1.02219 Poly-beta-hydroxybutyrate + 0.0498374 n subunits low molecular weight succinoglycan + 0.0124594 n subunits high molecular weight succinoglycan + 0.000906123 DNA + 0.00229662 RNA + 0.000454581 Protein + 0.000892701 Nod factor -> 0.0177509 Peptidoglycan polymer (n-1 subunits) + 0.02467 glycogen(n-1) + Biomass + 1.02219 ((R)-3-Hydroxybutanoyl)(n-2) + 0.0498374 n-1 subunits low molecular weight succinoglycan + 0.0124594 n-1 subunits high molecular weight succinoglycan  (cytosol)
   Note: PROTEIN_ASSOCIATION:;PROTEIN_CLASS:

17. glycogen synthase (ADPGlc) (rxn08615_c0), EC 2.4.1.21
   ADPglucose + glycogen(n-1) -> ADP + Glycogen  (cytosol)
   Genes: smc03924 or smb20704
   Note: PROTEIN_ASSOCIATION:(glgA or glgA);PROTEIN_CLASS:2.4.1.21 Closed in the default model.

18. cpd00155 phosphorylase (rxn05740_c0)
   H+ + Phosphate + Glycogen <-> Glucose-1-phosphate + glycogen(n-1)  (cytosol)
   Genes: smc04460
   Note: PROTEIN_ASSOCIATION:glgP;PROTEIN_CLASS:2.4.1.1

19. Peptidoglycan subunit synthesis (rxn10199_c0)
   Peptidoglycan polymer (n-1 subunits) + Undecaprenyl-diphospho-N-acetylmuramoyl--N-acetylglucosamine-L-ala-D-glu-meso-2-6-diaminopimeloyl-D-ala-D-ala <-> Bactoprenyl diphosphate + Peptidoglycan polymer (n subunits)  (cytosol)
   Genes: smc02856 or sma1905 or smc00122 or sma2294 or smc01334 or smb21297
   Note: PROTEIN_ASSOCIATION:(smc02856 or mrcB or pbp or mrcA2 or mrcA1 or pbpC)

20. HMW Succinoglycan biosynthesis (rxnEPShmw)
   EPSI intermediate - 1 galactose 7 glucose 1 acetyl 1 succinyl 1 pyruvate + n-1 subunits high molecular weight succinoglycan -> Bactoprenyl diphosphate + n subunits high molecular weight succinoglycan  (cytosol)
   Genes: smb20961 and smb20944
   Note: PROTEIN_ASSOCIATION:(exoP and exoQ)

21. HMW Succinoglycan cleavage (rxnEPSlmw2)
   n-1 subunits low molecular weight succinoglycan + n subunits high molecular weight succinoglycan -> n subunits low molecular weight succinoglycan + n-1 subunits high molecular weight succinoglycan  (cytosol)
   Genes: smb20955 or smb20932
   Note: PROTEIN_ASSOCIATION:(exoK or exsH);PROTEIN_CLASS:(3.2.1.73 or 3.2.1.39)

22. LMW Succinoglycan biosynthesis (rxnEPSlmw)
   EPSI intermediate - 1 galactose 7 glucose 1 acetyl 1 succinyl 1 pyruvate + n-1 subunits low molecular weight succinoglycan -> Bactoprenyl diphosphate + n subunits low molecular weight succinoglycan  (cytosol)
   Genes: smb20961 and smb20950
   Note: PROTEIN_ASSOCIATION:(exoP and exoT) Closed in the default model.

23. Lysophospholipase L1 (2-acylglycerophosphotidate, n-C14:1) (periplasm) (rxn08798_c0), EC 3.1.1.5
   H2O + 1-tetradec-7-enoyl-sn-glycerol 3-phosphate -> H+ + Glycerol-3-phosphate + tetradecenoate  (cytosol)
   Genes: smc04041 or smc02818
   Note: PROTEIN_ASSOCIATION:(pldB or smc02818);PROTEIN_CLASS:3.1.1.5 Closed in the default model.

24. myristoyl-glycerol-3-phosphate O-acyltransferase (rxn10203_c0), EC 2.3.1.15
   Glycerol-3-phosphate + Myristoyl-CoA -> CoA + 1-tetradecanoyl-sn-glycerol 3-phosphate  (cytosol)
   Genes: smc01362 and smc01784
   Note: PROTEIN_ASSOCIATION:(smc01362 and plsX);PROTEIN_CLASS:2.3.1.15

25. myristoyl-1-acylglycerol-3-phosphate O-acyltransferase (rxn10212_c0), EC 2.3.1.51
   1-tetradecanoyl-sn-glycerol 3-phosphate + Myristoyl-CoA -> CoA + 1,2-ditetradecanoyl-sn-glycerol 3-phosphate  (cytosol)
   Genes: smc02158 or smc01116
   Note: PROTEIN_ASSOCIATION:(smc02158 or olsA);PROTEIN_CLASS:2.3.1.51

26. Lysophospholipase L1 (2-acylglycerophosphotidate, n-C14:0) (periplasm) (rxn08797_c0), EC 3.1.1.5
   H2O + 1-tetradecanoyl-sn-glycerol 3-phosphate -> H+ + Glycerol-3-phosphate + Myristic acid  (cytosol)
   Genes: smc04041 or smc02818
   Note: PROTEIN_ASSOCIATION:(pldB or smc02818);PROTEIN_CLASS:3.1.1.5 Closed in the default model.

27. glycerol-3-phosphate acyltransferase (C16:0) (rxn08549_c0), EC 2.3.1.15
   Glycerol-3-phosphate + Palmitoyl-ACP -> ACP + 1-hexadecanoyl-sn-glycerol 3-phosphate  (cytosol)
   Genes: smc01362 and smc01784
   Note: PROTEIN_ASSOCIATION:(smc01362 and plsX);PROTEIN_CLASS:2.3.1.15

28. Lysophospholipase L1 (2-acylglycerophosphotidate, n-C16:0) (periplasm) (rxn08799_c0), EC 3.1.1.5
   H2O + 1-hexadecanoyl-sn-glycerol 3-phosphate -> H+ + Glycerol-3-phosphate + Palmitate  (cytosol)
   Genes: smc04041 or smc02818
   Note: PROTEIN_ASSOCIATION:(pldB or smc02818);PROTEIN_CLASS:3.1.1.5 Closed in the default model.

29. glycerol-3-phosphate acyltransferase (C18:0) (rxn08551_c0), EC 2.3.1.15
   Glycerol-3-phosphate + Octadecanoyl-ACP -> ACP + 1-octadecanoyl-sn-glycerol 3-phosphate  (cytosol)
   Genes: smc01362 and smc01784
   Note: PROTEIN_ASSOCIATION:(smc01362 and plsX);PROTEIN_CLASS:2.3.1.15

30. Lysophospholipase L1 (2-acylglycerophosphotidate, n-C18:0) (periplasm) (rxn08801_c0), EC 3.1.1.5
   H2O + 1-octadecanoyl-sn-glycerol 3-phosphate -> H+ + Glycerol-3-phosphate + ocdca  (cytosol)
   Genes: smc04041 or smc02818
   Note: PROTEIN_ASSOCIATION:(pldB or smc02818);PROTEIN_CLASS:3.1.1.5 Closed in the default model.

31. Phosphatidylglycerol synthase (n-C18:1) (rxn09114_c0), EC 2.7.8.5
   Glycerol-3-phosphate + CDP-1,2-dioctadec-11-enoylglycerol <-> CMP + Phosphatidylglycerophosphate dioctadec-11-enoyl  (cytosol)
   Genes: smc02159 or smc00601
   Note: PROTEIN_ASSOCIATION:(smc02159 or pgsA);PROTEIN_CLASS:2.7.8.5

32. phosphatidylglycerol phosphate phosphatase (n-C18:1) (rxn09107_c0), EC 3.1.3.27
   H2O + Phosphatidylglycerophosphate dioctadec-11-enoyl -> H+ + Phosphate + Phosphatidylglycerol dioctadec-11-enoyl  (cytosol)
   Genes: smc04406
   Note: PROTEIN_ASSOCIATION:smc04406;PROTEIN_CLASS:3.1.3.27

33. cardiolipin synthase (periplasmic, n-C18:1) (rxn08232)
   2 Phosphatidylglycerol dioctadec-11-enoyl <-> Glycerol + cardiolipin tetraoctadec-11-enoyl  (cytosol)
   Genes: smc02076
   Note: PROTEIN_ASSOCIATION:cls

34. glycerol-3-phosphate dehydrogenase (menaquinone-8) (rxn08557_c0), EC 1.1.99.5
   Glycerol-3-phosphate + Menaquinone 8 -> Glycerone-phosphate + Menaquinol 8  (cytosol)
   Genes: smc02520
   Note: PROTEIN_ASSOCIATION:glpD;PROTEIN_CLASS:1.1.99.5 Closed in the default model.

35. Glycerone phosphate phosphohydrolase (alkaline optimum) (rxn00743_c0), EC 3.1.3.1, 3.1.3.2
   H2O + Glycerone-phosphate -> H+ + Phosphate + Glycerone  (cytosol)
   Genes: smc01907 or smc03108
   Note: PROTEIN_ASSOCIATION:(smc01907 or smc03108);KEGG_RID:R01010;PROTEIN_CLASS:3.1.3.1

36. glycerol-3-phosphate acyltransferase (C18:1) (rxn08552_c0), EC 2.3.1.15
   Glycerol-3-phosphate + Octadecenoyl-ACP -> ACP + 1-octadec-11-enoyl-sn-glycerol 3-phosphate  (cytosol)
   Genes: smc01362 and smc01784
   Note: PROTEIN_ASSOCIATION:(smc01362 and plsX);PROTEIN_CLASS:2.3.1.15

37. Lysophospholipase L1 (2-acylglycerophosphotidate, n-C18:1) (periplasm) (rxn08802_c0), EC 3.1.1.5
   H2O + 1-octadec-11-enoyl-sn-glycerol 3-phosphate -> H+ + octadecenoate + Glycerol-3-phosphate  (cytosol)
   Genes: smc04041 or smc02818
   Note: PROTEIN_ASSOCIATION:(pldB or smc02818);PROTEIN_CLASS:3.1.1.5 Closed in the default model.

38. glycerol-3-phosphate acyltransferase (C14:0) (rxn08547_c0), EC 2.3.1.15
   Glycerol-3-phosphate + Myristoyl-ACP -> ACP + 1-tetradecanoyl-sn-glycerol 3-phosphate  (cytosol)
   Genes: smc01362 and smc01784
   Note: PROTEIN_ASSOCIATION:(smc01362 and plsX);PROTEIN_CLASS:2.3.1.15

39. palmitoyl-glycerol-3-phosphate O-acyltransferase (rxn10202_c0), EC 2.3.1.15
   Glycerol-3-phosphate + Palmitoyl-CoA -> CoA + 1-hexadecanoyl-sn-glycerol 3-phosphate  (cytosol)
   Genes: smc01362 and smc01784
   Note: PROTEIN_ASSOCIATION:(smc01362 and plsX);PROTEIN_CLASS:2.3.1.15

40. stearoyl-1-acylglycerol-3-phosphate O-acyltransferase (rxn10213_c0), EC 2.3.1.51
   1-octadecanoyl-sn-glycerol 3-phosphate + strcoa -> CoA + 1,2-dioctadecanoyl-sn-glycerol 3-phosphate  (cytosol)
   Genes: smc02158 or smc01116
   Note: PROTEIN_ASSOCIATION:(smc02158 or olsA);PROTEIN_CLASS:2.3.1.51

41. 3-oxoacyl-[acyl-carrier-protein] synthase (n-C16:1) (rxn08000), EC 2.3.1.41
   H+ + Malonyl-acyl-carrierprotein- + Tetradecenoyl-ACP -> CO2 + ACP + 3-oxo-cis-palm-9-eoyl-[acyl-carrier protein]  (cytosol)
   Genes: sma0853 and sma0852
   Note: PROTEIN_ASSOCIATION:(NodE or NodF);PROTEIN_CLASS:2.3.1.41 Closed in the default model.

42. 3-oxoacyl-[acyl-carrier-protein] reductase (n-C16:1) (rxn07991), EC 1.1.1.100
   H+ + NADPH + 3-oxo-cis-palm-9-eoyl-[acyl-carrier protein] -> NADP + (R)-3-hydroxy-cis-palm-9-eoyl-[acyl-carrier protein]  (cytosol)
   Genes: sma0854
   Note: PROTEIN_ASSOCIATION:NodG;PROTEIN_CLASS:1.1.1.100 Closed in the default model.

43. 3-hydroxyacyl-[acyl-carrier-protein] dehydratase (n-C16:1) (rxnNDBS1)
   (R)-3-hydroxy-cis-palm-9-eoyl-[acyl-carrier protein] -> H2O + trans-2-cis-9-palmitoleoyl-[acyl-carrier protein]  (cytosol)
   Genes: sma0854
   Note: PROTEIN_ASSOCIATION:NodG;PROTEIN_CLASS:4.2.1.- Closed in the default model.

44. Nod factor acyltransferase (rxnNDBS7)
   trans-2-cis-9-palmitoleoyl-[acyl-carrier protein] + Acetylated, deacetylated tetra-GlcNac -> ACP + Acylated, acetylated, deacetylated tetra-GlcNac  (cytosol)
   Genes: sma0869
   Note: PROTEIN_ASSOCIATION:NodA Closed in the default model.

45. Nod factor sulfotransferase (rxnNDBS8)
   3-phosphoadenylylsulfate + Acylated, acetylated, deacetylated tetra-GlcNac -> Adenosine 3-5-bisphosphate + Nod factor  (cytosol)
   Genes: sma0851
   Note: PROTEIN_ASSOCIATION:NodH Closed in the default model.

46. Adenosine 3',5'-bisphosphate 3'(2')-phosphohydrolase (rxn00137_c0), EC 3.1.3.7
   H2O + Adenosine 3-5-bisphosphate -> H+ + Phosphate + AMP  (cytosol)
   Genes: smb21225 or smc01952
   Note: PROTEIN_ASSOCIATION:(smb21225 or cysQ);KEGG_RID:R00188;PROTEIN_CLASS:3.1.3.7 Closed in the default model.

47. 3-Hydroxyoctodecanoyl-ACP:NADP+ oxidoreductase (rxn05461_c0), EC 1.1.1.0
   H+ + NADPH + 3-Oxooctodecanoyl-ACP <-> NADP + 3-Hydroxyoctodecanoyl-ACP  (cytosol)
   Genes: smc02522 or smc00778 or smc00264 or smb20871 or sma1629 or sma1398 or smc02037 or smc00372 or smc01157 or smc00136 or smc01571 or sma2019 or smc00572 or smc04391 or smc02041 or smb21474 or sma2165 or sma1367 or smb20210 or smc01991 or sma1629 or smc00268 or smc00880
   Note: PROTEIN_ASSOCIATION:(smc02522 or smc00778 or smc00264 or smb20871 or sma1629 or fabG or smc02037 or smc00372 or smc01157 or smc00136 or smc01571 or sma2019 or fabG or fabG or smc02041 or fabG or sma2165 or sma1367 or smb20210 or smc01991 or sma1629 or smc00268 or smc00880);PROTEIN_CLASS:1.1.1.0

48. trans-Octodec-2-enoyl-ACP hydro-lyase (rxn05462_c0), EC 4.2.1.0
   3-Hydroxyoctodecanoyl-ACP <-> H2O + trans-Octodec-2-enoyl-ACP  (cytosol)
   Genes: smc02092 or smc04277
   Note: PROTEIN_ASSOCIATION:(fabZ or smc04277);PROTEIN_CLASS:4.2.1.0

49. CDP-diacylglycerol synthetase (n-C18:1) (rxn08312_c0), EC 2.7.7.41
   CTP + 1,2-dioctadec-11-enoyl-sn-glycerol 3-phosphate <-> PPi + CDP-1,2-dioctadec-11-enoylglycerol  (cytosol)
   Genes: smc02157 or smc02096
   Note: PROTEIN_ASSOCIATION:(smc02157 or cdsA);PROTEIN_CLASS:2.7.7.41

50. Phosphatidylserine syntase (n-C18:1) (rxn09211_c0), EC 2.7.8.8
   L-Serine + CDP-1,2-dioctadec-11-enoylglycerol -> H+ + CMP + phosphatidylserine dioctadec-11-enoyl  (cytosol)
   Genes: smc00552
   Note: PROTEIN_ASSOCIATION:pssA;PROTEIN_CLASS:2.7.8.8

51. Phosphatidylserine decarboxylase (n-C18:1) (rxn09203_c0), EC 4.1.1.65
   2 H+ + phosphatidylserine dioctadec-11-enoyl <-> CO2 + phosphatidylethanolamine dioctadec-11-enoyl  (cytosol)
   Genes: smc00551
   Note: PROTEIN_ASSOCIATION:smc00551;PROTEIN_CLASS:4.1.1.65

52. phosphatidylethanolamine methylation (rxnMMPE)
   S-Adenosyl-L-methionine + phosphatidylethanolamine dioctadec-11-enoyl <-> S-Adenosyl-homocysteine + Monomethylphosphatidylethanolamine  (cytosol)
   Genes: smc00414
   Note: PROTEIN_ASSOCIATION:smc00414;PROTEIN_CLASS:2.1.1.17

53. monomethylphosphatidylethanolamine methylation (rxnDMPE)
   S-Adenosyl-L-methionine + Monomethylphosphatidylethanolamine <-> S-Adenosyl-homocysteine + Dimethylphosphatidylethanolamine  (cytosol)
   Genes: smc00414
   Note: PROTEIN_ASSOCIATION:smc00414;PROTEIN_CLASS:2.1.1.17

54. dimethylphosphatidylethanolamine methylation (rxnPC)
   S-Adenosyl-L-methionine + Dimethylphosphatidylethanolamine <-> S-Adenosyl-homocysteine + Lecithin  (cytosol)
   Genes: smc00414
   Note: PROTEIN_ASSOCIATION:smc00414;PROTEIN_CLASS:2.1.1.17

55. diacylglycerol kinase (n-C18:1) (rxn08300_c0), EC 2.7.1.107
   ATP + 1,2-Diacyl-sn-glycerol dioctadec-11-enoyl <-> ADP + 1,2-dioctadec-11-enoyl-sn-glycerol 3-phosphate  (cytosol)
   Genes: smc04213
   Note: PROTEIN_ASSOCIATION:dgkA;PROTEIN_CLASS:2.7.1.107

56. Precorrin 3A + Oxygen <=> Precorrin 3B (rxn11545_c0)
   0.5 O2 + Precorrin 3A <-> Precorrin 3B  (cytosol)
   Genes: smc03193
   Note: PROTEIN_ASSOCIATION:cobG

57. 3-Phospho-D-glyceroyl phosphate phosphohydrolase (rxn01103_c0), EC 3.6.1.7
   H2O + 1,3-Bisphospho-D-glycerate -> 2 H+ + Phosphate + 3-Phosphoglycerate  (cytosol)
   Genes: smb20590
   Note: PROTEIN_ASSOCIATION:smb20590;KEGG_RID:R01515;PROTEIN_CLASS:3.6.1.7 Closed in the default model.

58. NAD kinase (dTTP) (rxn10060_c0), EC 2.7.1.23
   NAD + TTP <-> NADP + dTDP  (cytosol)
   Genes: smc01331
   Note: PROTEIN_ASSOCIATION:ppnK;PROTEIN_CLASS:2.7.1.23

59. rxn03931 (rxn03931_c0), EC 3.7.1.-
   H2O + DKDI -> H+ + DKH  (cytosol)
   Genes: smc01166
   Note: PROTEIN_ASSOCIATION:iolD Closed in the default model.

60. ATP:5-dehydro-2-deoxy-D-gluconate 6-phosphotransferase (rxn03932_c0)
   ATP + DKH -> ADP + DKHP  (cytosol)
   Genes: smc00432 and smc01165
   Note: PROTEIN_ASSOCIATION:(iolB and iolC);KEGG_RID:R05661;PROTEIN_CLASS:2.7.1.92 Closed in the default model.

61. Lysophospholipase L1 (2-acylglycerophosphoethanolamine, n-C18:0) (periplasm) (rxn08808_c0), EC 3.1.1.5
   H+ + H2O + L-2-Lysophosphatidylethanolamine -> Glycerophosphoethanolamine + ocdca  (cytosol)
   Genes: smc04041 or smc02818
   Note: PROTEIN_ASSOCIATION:(pldB or smc02818);PROTEIN_CLASS:3.1.1.5 Closed in the default model.

62. D-Amino acid dehydrogenase (rxn08291_c0), EC 1.4.99.1
   H2O + FAD + D-Alanine -> Pyruvate + NH3 + FADH2  (cytosol)
   Genes: smc03265 or smc00797 or smc03200
   Note: PROTEIN_ASSOCIATION:(smc03265 or smc00797 or smc03200);PROTEIN_CLASS:1.4.99.1 Closed in the default model.

63. 2-Acetolactate pyruvate-lyase (carboxylating) (rxn02185_c0), EC 2.2.1.6
   TPP + ALCTT <-> Pyruvate + 2-Hydroxyethyl-ThPP  (cytosol)
   Genes: smc01431 and smc01430
   Note: PROTEIN_ASSOCIATION:(ilvI and ilvH);KEGG_RID:R03050;PROTEIN_CLASS:2.2.1.6

64. (S)-2-Aceto-2-hydroxybutanoate pyruvate-lyase (carboxylating) (rxn03194_c0), EC 2.2.1.6
   2-Oxobutyrate + 2-Hydroxyethyl-ThPP <-> TPP + 2-Aceto-2-hydroxybutanoate  (cytosol)
   Genes: smc01431 and smc01430
   Note: PROTEIN_ASSOCIATION:(ilvI and ilvH);KEGG_RID:R04673;PROTEIN_CLASS:2.2.1.6

65. D-Mannose-6-phosphate ketol-isomerase (rxn00559_c0), EC 5.3.1.8
   D-mannose-6-phosphate -> D-fructose-6-phosphate  (cytosol)
   Genes: smc03111
   Note: PROTEIN_ASSOCIATION:pmi;KEGG_RID:R01819;PROTEIN_CLASS:5.3.1.8 Closed in the default model.

66. Pyrophosphate:D-fructose-6-phosphate 1-phosphotransferase (rxn00551_c0), EC 2.7.1.90
   PPi + D-fructose-6-phosphate <-> H+ + Phosphate + D-fructose-1,6-bisphosphate  (cytosol)
   Genes: smc01852
   Note: PROTEIN_ASSOCIATION:pfk;KEGG_RID:R02073;PROTEIN_CLASS:2.7.1.90

67. ATP:D-fructose 6-phosphotransferase (rxn00547_c0), EC 2.7.1.1, 2.7.1.4
   ATP + D-Fructose <-> ADP + D-fructose-6-phosphate  (cytosol)
   Genes: smc02167 or smc02846 or smb21374 or smc02164
   Note: PROTEIN_ASSOCIATION:(frcK or smc02846 or smb21374 or frk);KEGG_RID:R00760;PROTEIN_CLASS:2.7.1.1

68. Citrate oxaloacetate-lyase ((pro-3S)-CH2COO- -->acetate) (rxn00265_c0), EC 4.1.3.6
   Citrate -> Acetate + Oxaloacetate  (cytosol)
   Genes: smc03793
   Note: PROTEIN_ASSOCIATION:citE;KEGG_RID:R00362;PROTEIN_CLASS:4.1.3.6 Closed in the default model.